Energy Metabolism in an organism or community that the file does not name
Subsystem of CHCC5614 (Chrats-Melkonian/mi_cheese), a genome-scale metabolic model of an organism or community that the file does not name. It holds 3 reactions and 1 gene.
The model file names no subsystems; reactions are grouped by the subsystem or pathway that their identifiers have in BiGG, VMH, KEGG or MetaCyc, so a group may be only a fragment of its pathway.

reaction | equation | compartment | EC | gene rule | PMID
FERIRDe: Quinon:iron(III) oxidoreductase | 2 Fe3+ [extracellular space] + Ubiquinol [cytosol] → 2 Fe2+ [extracellular space] + 2 H+ [extracellular space] + Ubiquinone [cytosol] | several | - | - | -
RDXR: Rubredoxin oxidoreductase | NADH + 2 Rubredoxin oxidized → H+ + NAD+ + 2 Rubredoxin reduced | cytosol | - | CHCC5614_ID_27_57 | -
ROO: Rubredoxin oxygen reductase | 4 H+ + O2 + 4 Rubredoxin reduced → 2 H2O + 4 Rubredoxin oxidized | cytosol | - | - | -